One subsystem of AGORA2 Lachnoclostridium nov ERR2221145, a genome-scale metabolic model of Lachnoclostridium nov ERR2221145, version 2.01: 22 reactions and 22 genes.
Reactions are grouped by the subsystem they have in other AGORA2 strains.

1. 1,4-beta-D-Glucan glucohydrolase, EC 3.2.1.21
   cellobiose + H2O -> 2 D-glucose  (cytoplasm)
   Genes: ERR2221145.contigs.RAST.CDS.5999 or ERR2221145.contigs.RAST.CDS.246 or ERR2221145.contigs.RAST.CDS.4958

2. beta-glucosidase (methyl-alpha-D-glucoside), EC 3.2.1.21
   H2O + alpha-Methyl-D-glucoside <-> D-glucose + methanol  (cytoplasm)
   Genes: ERR2221145.contigs.RAST.CDS.246 or ERR2221145.contigs.RAST.CDS.4958 or ERR2221145.contigs.RAST.CDS.5999

3. beta-glucosidase, EC 3.2.1.21
   H2O + beta-Methylglucoside <-> D-glucose + methanol  (cytoplasm)
   Genes: ERR2221145.contigs.RAST.CDS.4958 or ERR2221145.contigs.RAST.CDS.246 or ERR2221145.contigs.RAST.CDS.5999

4. Maltodextrin glucosidase (dextrin), EC 3.2.1.20
   Dextrin + 5 H2O -> 6 D-glucose  (cytoplasm)
   Genes: ERR2221145.contigs.RAST.CDS.930

5. beta-fructofuranosidase, EC 3.2.1.26
   H2O + Sucrose 6-phosphate -> D-Fructose + D-Glucose 6-phosphate  (cytoplasm)
   Genes: ERR2221145.contigs.RAST.CDS.5750 or ERR2221145.contigs.RAST.CDS.4368 or ERR2221145.contigs.RAST.CDS.5134

6. glycogen synthase (ADPGlc), EC 2.4.1.21
   ADP alpha-D-glucoside(2-) -> ADP + Glycogen + H+  (cytoplasm)
   Genes: ERR2221145.contigs.RAST.CDS.1110

7. glycogen phosphorylase
   Glycogen + phosphate -> D-Glucose 1-phosphate  (cytoplasm)
   Genes: ERR2221145.contigs.RAST.CDS.1457 or ERR2221145.contigs.RAST.CDS.806

8. Glucose-1-phosphate cytidylyltransferase (EC 2.7.7.33)
   CTP + D-Glucose 1-phosphate + H+ <-> CDPglucose + Diphosphate  (cytoplasm)
   Genes: ERR2221145.contigs.RAST.CDS.5574

9. Isomaltose 6-alpha-D-glucanohydrolase, EC 3.2.1.10
   H2O + Isomaltose, Brachiose -> 2 D-glucose  (cytoplasm)
   Genes: ERR2221145.contigs.RAST.CDS.930

10. maltose-6-phosphate hydrolase, EC 3.2.1.122
   H2O + Maltose 6-phosphate -> D-Glucose 6-phosphate + D-glucose  (cytoplasm)
   Genes: ERR2221145.contigs.RAST.CDS.1311 or ERR2221145.contigs.RAST.CDS.5381 or ERR2221145.contigs.RAST.CDS.5959

11. trehalose-6-phosphate hydrolase, EC 3.2.1.93
   H2O + alpha,alpha-Trehalose 6-phosphate -> D-Glucose 6-phosphate + D-glucose  (cytoplasm)
   Genes: ERR2221145.contigs.RAST.CDS.4401

12. Amylomaltase (maltotriose), EC 2.4.1.25
   Maltose + maltotriose -> D-glucose + Maltotetraose  (cytoplasm)
   Genes: ERR2221145.contigs.RAST.CDS.3517 or ERR2221145.contigs.RAST.CDS.3740 or ERR2221145.contigs.RAST.CDS.935

13. Amylomaltase (maltotetraose), EC 2.4.1.25
   Maltose + Maltotetraose -> D-glucose + maltopentaose  (cytoplasm)
   Genes: ERR2221145.contigs.RAST.CDS.3517 or ERR2221145.contigs.RAST.CDS.3740 or ERR2221145.contigs.RAST.CDS.935

14. Amylomaltase (maltopentaose), EC 2.4.1.25
   Maltose + maltopentaose -> D-glucose + Maltohexaose  (cytoplasm)
   Genes: ERR2221145.contigs.RAST.CDS.3517 or ERR2221145.contigs.RAST.CDS.935 or ERR2221145.contigs.RAST.CDS.3740

15. Amylomaltase (maltohexaose), EC 2.4.1.25
   Maltose + Maltohexaose -> D-glucose + maltoheptaose  (cytoplasm)
   Genes: ERR2221145.contigs.RAST.CDS.3517 or ERR2221145.contigs.RAST.CDS.935 or ERR2221145.contigs.RAST.CDS.3740

16. Maltodextrin glucosidase (maltoheptaose), EC 3.2.1.1
   H2O + maltoheptaose -> D-glucose + Maltohexaose  (cytoplasm)
   Genes: ERR2221145.contigs.RAST.CDS.930

17. Maltodextrin glucosidase (maltohexaose), EC 3.2.1.1
   H2O + Maltohexaose -> D-glucose + maltopentaose  (cytoplasm)
   Genes: ERR2221145.contigs.RAST.CDS.930

18. Maltodextrin glucosidase (maltopentaose), EC 3.2.1.1
   H2O + maltopentaose -> D-glucose + Maltotetraose  (cytoplasm)
   Genes: ERR2221145.contigs.RAST.CDS.930

19. Maltodextrin glucosidase (maltotetraose), EC 3.2.1.1
   H2O + Maltotetraose -> D-glucose + maltotriose  (cytoplasm)
   Genes: ERR2221145.contigs.RAST.CDS.930

20. Maltodextrin Glucosidase (Maltotriose), EC 3.2.1.20
   H2O + maltotriose -> D-glucose + Maltose  (cytoplasm)
   Genes: ERR2221145.contigs.RAST.CDS.930

21. Alpha-Glucosidase, EC 3.2.1.20
   H2O + Maltose -> 2 D-glucose  (cytoplasm)
   Genes: ERR2221145.contigs.RAST.CDS.930 or ERR2221145.contigs.RAST.CDS.361 or ERR2221145.contigs.RAST.CDS.1841 or ERR2221145.contigs.RAST.CDS.360

22. maltose O-acetyltransferase, EC 2.3.1.79
   Acetyl-CoA + Maltose <-> Acetyl-maltose + CoA  (cytoplasm)
   Genes: ERR2221145.contigs.RAST.CDS.3851

Subsystem: Starch and sucrose metabolism